yHMPu5000034710_Kluyveromyces_dobzhanskii (Yeast-Species-GEMs, models): Thiamine metabolism
Organism: The Consensus Genome-Scale Metabolic Model of Yeast
11 reactions and 12 genes.

- FMN + H2O => phosphate + riboflavin in the extracellular. acid phosphatase (secreted) (EC 3.1.3.2), encoded by PHO5 [YBR093C] or PHO11 [YAR071W] or PHO3 [YBR092C] or PHO12 [YHR215W].
- AMP + ATP => 2 ADP in the cytoplasm. adenylate kinase (EC 2.7.4.3), encoded by FAP7 [A0A0A8L4N3_9SACH] or ADK1 [A0A0A8LCV0_9SACH].
- 7,8-dihydroneopterin 3'-triphosphate + 3 H2O => 7,8-dihydroneopterin + 2 H+ + 3 phosphate in the cytoplasm. alkaline phosphatase (dihydroneopterin) (EC 3.1.3.1, 3.1.3.54, 3.1.7.6), encoded by PHO8 [A0A0A8L2X3_9SACH].
- 5-(2-hydroxyethyl)-4-methylthiazole + ATP => 4-methyl-5-(2-phosphonooxyethyl)thiazole + ADP + H+ in the cytoplasm. hydroxyethylthiazole kinase (EC 2.5.1.3, 2.7.1.50), encoded by THI6 [A0A0A8L1V4_9SACH].
- 4-amino-2-methyl-5-diphosphomethylpyrimidine + 4-methyl-5-(2-phosphonooxyethyl)thiazole + H+ => diphosphate + TMP in the cytoplasm. thiamine-phosphate diphosphorylase (EC 2.5.1.3, 2.7.1.50), encoded by THI6 [A0A0A8L1V4_9SACH].
- 4-amino-5-hydroxymethyl-2-methylpyrimidine + ATP => 4-amino-2-methyl-5-phosphomethylpyrimidine + ADP + H+ in the cytoplasm. hydroxymethylpyrimidine kinase (ATP) (EC 2.7.1.49, 2.7.4.7), encoded by THI20 [YOL055C] or THI21 [YPL258C] or THI22 [A0A0A8LAM6_9SACH].
- 4-amino-2-methyl-5-phosphomethylpyrimidine + ATP => 4-amino-2-methyl-5-diphosphomethylpyrimidine + ADP in the cytoplasm. phosphomethylpyrimidine kinase (EC 2.7.1.49, 2.7.4.7), encoded by THI20 [YOL055C] or THI21 [YPL258C] or THI22 [A0A0A8LAM6_9SACH].
- 2 H2O + TDP => H+ + 2 phosphate + thiamine in the extracellular. thiamin diphosphatase (EC 3.1.3.2), encoded by PHO3 [YBR092C].
- H2O + TMP => phosphate + thiamine in the extracellular. thiamin phosphatase (EC 3.1.3.2), encoded by PHO3 [YBR092C].
- ATP + thiamine => AMP + H+ + TDP in the cytoplasm. thiamine diphosphokinase (EC 2.7.6.2), encoded by THI80 [A0A0A8L823_9SACH].
- ATP + TDP => ADP + thiamine(1+) triphosphate(4-) in the cytoplasm. thiamine-diphosphate kinase (EC 2.7.6.2), encoded by THI80 [A0A0A8L823_9SACH].

Genes: PHO5, PHO11, PHO3, PHO12, FAP7, ADK1, PHO8, THI6, THI20, THI21, THI22, THI80